# Cardiolipin Biosynthesis CL(22:5(4Z,7Z,10Z,13Z,16Z)/18:4(6Z,9Z,12Z,15Z)/18:2(9Z,12Z)/18:4(6Z,9Z,12Z,15Z)) (SMP0244710)

Organism: Homo sapiens
Category: Metabolite Pathway / Metabolic

## Description
Cardiolipin (CL) is an important component of the inner mitochondrial membrane where it constitutes about 20% of the total lipid composition. It is essential for the optimal function of numerous enzymes that are involved in mitochondrial energy metabolism (Wikipedia). Cardiolipin biosynthesis occurs mainly in the mitochondria, but there also exists an alternative synthesis route for CDP-diacylglycerol that takes place in the endoplasmic reticulum. This second route may supplement this pathway. All membrane-localized enzymes are coloured dark green in the image. First, dihydroxyacetone phosphate (or glycerone phosphate) from glycolysis is used by the cytosolic enzyme glycerol-3-phosphate dehydrogenase [NAD(+)] to synthesize sn-glycerol 3-phosphate. Second, the mitochondrial outer membrane enzyme glycerol-3-phosphate acyltransferase esterifies an acyl-group to the sn-1 position of sn-glycerol 3-phosphate to form 1-acyl-sn-glycerol 3-phosphate (lysophosphatidic acid or LPA). Third, the enzyme 1-acyl-sn-glycerol-3-phosphate acyltransferase converts LPA into phosphatidic acid (PA or 1,2-diacyl-sn-glycerol 3-phosphate) by esterifying an acyl-group to the sn-2 position of the glycerol backbone. PA is then transferred to the inner mitochondrial membrane to continue cardiolipin synthesis. Fourth, magnesium-dependent phosphatidate cytidylyltransferase catalyzes the conversion of PA into CDP-diacylglycerol. Fifth, CDP-diacylglycerol--glycerol-3-phosphate 3-phosphatidyltransferase synthesizes phosphatidylglycerophosphate (PGP). Sixth, phosphatidylglycerophosphatase and protein-tyrosine phosphatase dephosphorylates PGP to form phosphatidylglycerol (PG). Last, cardiolipin synthase catalyzes the synthesis of cardiolipin by transferring a phosphatidyl group from a second CDP-diacylglycerol to PG. It requires a divalent metal cation cofactor.

## Proteins
Glycerol-3-phosphate dehydrogenase [NAD(+)], cytoplasmic (GPD1, P21695); 1-Acyl-sn-glycerol-3-phosphate acyltransferase epsilon (AGPAT5, Q9NUQ2); Phosphatidate cytidylyltransferase 2 (CDS2, O95674); CDP-diacylglycerol--glycerol-3-phosphate 3-phosphatidyltransferase, mitochondrial (PGS1, Q32NB8); Phosphatidylglycerophosphatase and protein-tyrosine phosphatase 1 (PTPMT1, Q8WUK0); Cardiolipin synthase (CRLS1, Q9UJA2); Glycerol-3-phosphate acyltransferase

## Genes in the diagram
GPAM

## Metabolites
Coenzyme A; Cytidine monophosphate; Cytidine triphosphate; Dihydroxyacetone phosphate; Glycerol 3-phosphate; Hydrogen Ion; LysoPA(22:5(4Z,7Z,10Z,13Z,16Z)/0:0); NAD; NADH; Osbondoyl-CoA; PA(22:5(4Z,7Z,10Z,13Z,16Z)/18:4(6Z,9Z,12Z,15Z)); PG(16:0/16:0); Phosphate; Pyrophosphate; Stearidonoyl-CoA; Water

## Reactions among these elements
1. Dihydroxyacetone phosphate + NADH => Glycerol 3-phosphate + NAD; catalyst: Glycerol-3-phosphate dehydrogenase [NAD(+)], cytoplasmic (GPD1)
2. Osbondoyl-CoA + Glycerol 3-phosphate => Coenzyme A + LysoPA(22:5(4Z,7Z,10Z,13Z,16Z)/0:0); catalyst: Glycerol-3-phosphate acyltransferase (GPAM)

## References
PMID 16678169, PMID 21173190, PMID 22409430, PMID 16460752, PMID 24549054, PMID 7772607, PMID 14702039, PMID 17974005